Nitrogen metabolism in an organism or community that the file does not name
Subsystem of iMK_draft04 (jdtibochab/sensitivityAnalysis), a genome-scale metabolic model of an organism or community that the file does not name. It holds 7 reactions and 13 genes.
The model file names no subsystems; reactions are grouped by the subsystem or pathway that their identifiers have in BiGG, VMH, KEGG or MetaCyc, so a group may be only a fragment of its pathway.

- 2 H+ + H2O + Urea CH4N2O → 2 Ammonium + CO2 in the mitochondria. Urease, mitochondria (EC 6.3.4.6), encoded by CylT004761-RA or CylT007408-RA or CylT010832-RA or CylT027817-RA or CylT027818-RA or CylT029379-RA. Reaction included by getModelFromHomology
- 5 H+ + 3 NADPH + Nitrite → Ammonium + 2 H2O + 3 NADP+ in the chloroplast. Nitrite reductase (NADPH), chloroplast, encoded by CylT003420-RA. Reaction included by getModelFromHomology
- 2-Oxoglutarate + Ammonium + H+ + NADPH ⇌ H2O + L-Glutamate + NADP+ in the mitochondria. Glutamate dehydrogenase (NADP), mitochondrial (EC 1.4.1.13, 1.4.1.3, 1.4.1.4), encoded by CylT009682-RA. Reaction included by getModelFromHomology
- NADH + 2 O2 + 2 Nitric oxide → H+ + NAD+ + 2 Nitrate in the cytosol. Nitric oxide dioxygenase (EC 1.14.12.17), encoded by CylT026534-RA.
- H+ + NADH + Nitrate → H2O + NAD+ + Nitrite in the cytosol. Nitrate reductase (NADH) (EC 1.7.1.1, 1.7.1.2), encoded by CylT009463-RA or CylT021654-RA or CylT024278-RA. Reaction included by getModelFromHomology
- 8 H+ + Nitrite + 6 Reduced ferredoxin → Ammonium + 2 H2O + 6 Oxidized ferredoxin in the cytosol. Nitrite reductase (ferredoxin), encoded by CylT014170-RA. Reaction included by getModelFromHomology
- NADPH + 2 O2 + 2 Nitric oxide → H+ + NADP+ + 2 Nitrate in the cytosol. Nitric oxide dioxygenase (EC 1.14.12.17), encoded by CylT026534-RA.